Peptide metabolism in Bacteroides nov ERR1022361
Subsystem of AGORA2 Bacteroides nov ERR1022361, a genome-scale metabolic model of Bacteroides nov ERR1022361, version 2.01. It holds 18 reactions and 4 genes.

1. Hydrolysis of L-alanyl-L-aspartate, EC 3.4.11.23
   L-alanyl-L-aspartate + H2O <=> L-alanine + L-aspartate  (cytosol)
   Genes: (ERR1022361.contigs.RAST.CDS.372 or ERR1022361.contigs.RAST.CDS.1790) or (ERR1022361.contigs.RAST.CDS.2624 or ERR1022361.contigs.RAST.CDS.1924)
   MetaNetX MNXR63966

2. Hydrolysis of L-alanyl-L-glutamine, EC 3.4.11.23
   L-alanyl-L-glutamine + H2O <=> L-alanine + L-glutamine  (cytosol)
   Genes: (ERR1022361.contigs.RAST.CDS.372 or ERR1022361.contigs.RAST.CDS.1790) or (ERR1022361.contigs.RAST.CDS.1924 or ERR1022361.contigs.RAST.CDS.2624)
   MetaNetX MNXR63967

3. Hydrolysis of L-alanyl-L-glutamate, EC 3.4.11.23
   L-alanyl-L-glutamate + H2O <=> L-alanine + L-glutamate  (cytosol)
   Genes: (ERR1022361.contigs.RAST.CDS.372 or ERR1022361.contigs.RAST.CDS.1790) or (ERR1022361.contigs.RAST.CDS.1924 or ERR1022361.contigs.RAST.CDS.2624)
   MetaNetX MNXR46338

4. Hydrolysis of L-alanylglycine, EC 3.4.11.23
   L-alanylglycine + H2O <=> L-alanine + Glycine  (cytosol)
   Genes: (ERR1022361.contigs.RAST.CDS.1790 or ERR1022361.contigs.RAST.CDS.372) or (ERR1022361.contigs.RAST.CDS.1924 or ERR1022361.contigs.RAST.CDS.2624)
   MetaNetX MNXR63968

5. Hydrolysis of L-alanyl-L-histidine, EC 3.4.11.23
   L-alanyl-L-histidine + H2O <=> L-alanine + L-histidine  (cytosol)
   Genes: (ERR1022361.contigs.RAST.CDS.372 or ERR1022361.contigs.RAST.CDS.1790) or (ERR1022361.contigs.RAST.CDS.2624 or ERR1022361.contigs.RAST.CDS.1924)
   MetaNetX MNXR63969

6. Hydrolysis of L-alanyl-L-leucine, EC 3.4.11.23
   L-alanyl-L-leucine + H2O <=> L-alanine + L-leucine  (cytosol)
   Genes: (ERR1022361.contigs.RAST.CDS.372 or ERR1022361.contigs.RAST.CDS.1790) or (ERR1022361.contigs.RAST.CDS.2624 or ERR1022361.contigs.RAST.CDS.1924)
   MetaNetX MNXR14387

7. Hydrolysis of L-alanyl-L-threonine, EC 3.4.11.23
   L-alanyl-L-threonine + H2O <=> L-alanine + L-threonine  (cytosol)
   Genes: (ERR1022361.contigs.RAST.CDS.1790 or ERR1022361.contigs.RAST.CDS.372) or (ERR1022361.contigs.RAST.CDS.1924 or ERR1022361.contigs.RAST.CDS.2624)
   MetaNetX MNXR80879

8. Hydrolysis of L-methionyl-L-alanine, EC 3.4.11.23
   H2O + L-methionyl-L-alanine <=> L-alanine + L-methionine  (cytosol)
   Genes: (ERR1022361.contigs.RAST.CDS.372 or ERR1022361.contigs.RAST.CDS.1790) or (ERR1022361.contigs.RAST.CDS.2624 or ERR1022361.contigs.RAST.CDS.1924)
   MetaNetX MNXR80876

9. Hydrolysis of Glycyl-L-methionine, EC 3.4.11.23
   Glycyl-L-methionine + H2O <=> Glycine + L-methionine  (cytosol)
   Genes: (ERR1022361.contigs.RAST.CDS.1790 or ERR1022361.contigs.RAST.CDS.372) or (ERR1022361.contigs.RAST.CDS.2624 or ERR1022361.contigs.RAST.CDS.1924)
   MetaNetX MNXR63965

10. Hydrolysis of Glycyl-L-asparagine, EC 3.4.11.23
   Glycyl-L-asparagine + H2O <=> L-asparagine + Glycine  (cytosol)
   Genes: (ERR1022361.contigs.RAST.CDS.372 or ERR1022361.contigs.RAST.CDS.1790) or (ERR1022361.contigs.RAST.CDS.2624 or ERR1022361.contigs.RAST.CDS.1924)
   MetaNetX MNXR63971

11. Hydrolysis of Glycyl-L-aspartate, EC 3.4.11.23
   Glycyl-L-aspartate + H2O <=> L-aspartate + Glycine  (cytosol)
   Genes: (ERR1022361.contigs.RAST.CDS.1790 or ERR1022361.contigs.RAST.CDS.372) or (ERR1022361.contigs.RAST.CDS.1924 or ERR1022361.contigs.RAST.CDS.2624)
   MetaNetX MNXR63975

12. Hydrolysis of Glycyl-L-glutamine, EC 3.4.11.23
   Glycyl-L-glutamine + H2O <=> L-glutamine + Glycine  (cytosol)
   Genes: (ERR1022361.contigs.RAST.CDS.372 or ERR1022361.contigs.RAST.CDS.1790) or (ERR1022361.contigs.RAST.CDS.1924 or ERR1022361.contigs.RAST.CDS.2624)
   MetaNetX MNXR63972

13. Hydrolysis of Glycyl-L-glutamate, EC 3.4.11.23
   Glycyl-L-glutamate + H2O <=> L-glutamate + Glycine  (cytosol)
   Genes: (ERR1022361.contigs.RAST.CDS.1790 or ERR1022361.contigs.RAST.CDS.372) or (ERR1022361.contigs.RAST.CDS.2624 or ERR1022361.contigs.RAST.CDS.1924)
   MetaNetX MNXR63973

14. Hydrolysis of Glycylleucine, EC 3.4.11.2
   Glycylleucine + H2O <=> Glycine + L-leucine  (cytosol)
   Genes: (ERR1022361.contigs.RAST.CDS.372 or ERR1022361.contigs.RAST.CDS.1790) or (ERR1022361.contigs.RAST.CDS.1924 or ERR1022361.contigs.RAST.CDS.2624)
   MetaNetX MNXR100349

15. Hydrolysis of Glycylphenylalanine, EC 3.4.11.2
   Glycylphenylalanine + H2O <=> Glycine + L-phenylalanine  (cytosol)
   Genes: (ERR1022361.contigs.RAST.CDS.1790 or ERR1022361.contigs.RAST.CDS.372) or (ERR1022361.contigs.RAST.CDS.1924 or ERR1022361.contigs.RAST.CDS.2624)
   MetaNetX MNXR100357

16. Hydrolysis of Prolylglycine, EC 3.4.13.18
   Glycylproline + H2O <=> Glycine + L-proline  (cytosol)
   Genes: (ERR1022361.contigs.RAST.CDS.372 or ERR1022361.contigs.RAST.CDS.1790) or (ERR1022361.contigs.RAST.CDS.1924 or ERR1022361.contigs.RAST.CDS.2624)
   MetaNetX MNXR100360

17. Hydrolysis of Glycyl-L-tyrosine, EC 3.4.11.23
   Glycyl-L-tyrosine + H2O <=> Glycine + L-tyrosine  (cytosol)
   Genes: (ERR1022361.contigs.RAST.CDS.1790 or ERR1022361.contigs.RAST.CDS.372) or (ERR1022361.contigs.RAST.CDS.1924 or ERR1022361.contigs.RAST.CDS.2624)
   MetaNetX MNXR29607

18. Gly-Cys aminopeptidase
   Gly-Cys + H2O => L-cysteine + Glycine  (cytosol)
   Genes: (ERR1022361.contigs.RAST.CDS.1790 or ERR1022361.contigs.RAST.CDS.372) or (ERR1022361.contigs.RAST.CDS.1924 or ERR1022361.contigs.RAST.CDS.2624)
   MetaNetX MNXR29604

Genes: ERR1022361.contigs.RAST.CDS.372, ERR1022361.contigs.RAST.CDS.1790, ERR1022361.contigs.RAST.CDS.2624, ERR1022361.contigs.RAST.CDS.1924